Generated by homology with MetaCyc database (JunGeng/Microbiota-D3): UDP-N-acetylmuramoyl-pentapeptide biosynthesis II (lysine-containing)
Organism: Dorea longicatena DSM 13814
7 reactions and 7 genes.

1. glutamate racemase (GLUTRACE-RXN), EC 5.1.1.3
   L-glutamate <=> D-glutamate  (system)
   Genes: murI [WP_044919667.1]

2. UDP-N-acetylmuramoylalanine--D-glutamate ligase;UDP-N-acetylmuramoyl-L-alaninemdashD-glutamate ligase (UDP-NACMURALA-GLU-LIG-RXN), EC 6.3.2.9
   ATP + UDP-N-acetyl-alpha-D-muramoyl-L-alanine + D-glutamate => ADP + H+ + phosphate + UDP-N-acetyl-alpha-D-muramoyl-L-alanyl-D-glutamate  (system)
   Genes: murD [WP_006427102.1]

3. D-alanine-D-alanine ligase;D-alaninemdashD-alanine ligase;D-alanine--D-alanine ligase;D-alanine:D-alanine ligase (DALADALALIG-RXN), EC 6.3.2.4
   ATP + 2 D-alanine => ADP + D-alanyl-D-alanine + H+ + phosphate  (system)
   Genes: NQ508_RS01280 [WP_006426927.1]

4. UDP-N-acetylmuramoyl-tripeptide--D-alanyl-D-alanine ligase (6.3.2.10-RXN), EC 6.3.2.10
   ATP + UDP-N-acetyl-alpha-D-muramoyl-L-alanyl-gamma-D-glutamyl-L-lysine + D-alanyl-D-alanine => ADP + UDP-N-acetyl-alpha-D-muramoyl-L-alanyl-gamma-D-glutamyl-L-lysyl-D-alanyl-D-alanine + H+ + phosphate  (system)
   Genes: NQ508_RS01275 [WP_006426928.1]

5. UDP-N-acetylglucosamine 1-carboxyvinyltransferase;UDP-N-acetylglucosamine enolpyruvyl transferase (UDPNACETYLGLUCOSAMENOLPYRTRANS-RXN), EC 2.5.1.7
   phosphoenolpyruvate + UDP-N-acetyl-alpha-D-glucosamine => phosphate + UDP-N-acetyl-alpha-D-glucosamine-enolpyruvate  (system)
   Genes: NQ508_RS12815 [WP_006428709.1]

6. UDP-N-acetylenolpyruvylglucosamine reductase;UDP-N-acetylenolpyruvoylglucosamine reductase (UDPNACETYLMURAMATEDEHYDROG-RXN), EC 1.3.1.98
   NADPH + H+ + UDP-N-acetyl-alpha-D-glucosamine-enolpyruvate => NADP+ + UDP-N-acetyl-alpha-D-muramate  (system)
   Genes: murB [WP_044920325.1]

7. UDP-N-acetylmuramatemdashL-alanine ligase;UDP-N-acetylmuramate--L-alanine ligase;UDP-N-acetylmuramoyl--L-alanine ligase (UDP-NACMUR-ALA-LIG-RXN), EC 6.3.2.8
   ATP + L-alanine + UDP-N-acetyl-alpha-D-muramate => ADP + UDP-N-acetyl-alpha-D-muramoyl-L-alanine + H+ + phosphate  (system)
   Genes: murC [WP_006427502.1]